One subsystem of SB2B_base (Unsaif/metabolic_modelling_advancements), a genome-scale metabolic model of an organism or community that the file does not name: 11 reactions and 10 genes.
The model file names no subsystems; reactions are grouped by the subsystem or pathway that their identifiers have in BiGG, VMH, KEGG or MetaCyc, so a group may be only a fragment of its pathway.

1. Glucose 6-phosphate dehydrogenase, EC 1.1.1.49
   D-Glucose 6-phosphate + Nicotinamide adenine dinucleotide phosphate <=> 6-phospho-D-glucono-1,5-lactone + H+ + Nicotinamide adenine dinucleotide phosphate - reduced  (cytosol)
   Genes: WP_011759925.1

2. 6-phosphogluconolactonase, EC 3.1.1.31
   6-phospho-D-glucono-1,5-lactone + H2O => 6-Phospho-D-gluconate + H+  (cytosol)
   Genes: WP_011759924.1

3. 6-phosphogluconate dehydratase, EC 4.2.1.12
   6-Phospho-D-gluconate => 2-Dehydro-3-deoxy-D-gluconate 6-phosphate + H2O  (cytosol)
   Genes: WP_011759923.1

4. 2-dehydro-3-deoxy-phosphogluconate aldolase, EC 4.1.2.55
   2-Dehydro-3-deoxy-D-gluconate 6-phosphate => Glyceraldehyde 3-phosphate + Pyruvate  (cytosol)
   Genes: WP_011759922.1

5. Transaldolase, EC 2.2.1.2
   Glyceraldehyde 3-phosphate + Sedoheptulose 7-phosphate <=> D-Erythrose 4-phosphate + D-Fructose 6-phosphate  (cytosol)
   Genes: WP_011759030.1

6. Transketolase, EC 2.2.1.1
   D-Erythrose 4-phosphate + D-Xylulose 5-phosphate <=> D-Fructose 6-phosphate + Glyceraldehyde 3-phosphate  (cytosol)
   Genes: WP_011760867.1

7. Transketolase, EC 2.2.1.1
   Alpha-D-Ribose 5-phosphate + D-Xylulose 5-phosphate <=> Glyceraldehyde 3-phosphate + Sedoheptulose 7-phosphate  (cytosol)
   Genes: WP_011760867.1

8. Phosphogluconate dehydrogenase, EC 1.1.1.44
   6-Phospho-D-gluconate + Nicotinamide adenine dinucleotide phosphate => CO2 + Nicotinamide adenine dinucleotide phosphate - reduced + D-Ribulose 5-phosphate  (cytosol)
   Genes: WP_011759480.1

9. Ribulose 5-phosphate 3-epimerase, EC 5.1.3.1
   D-Ribulose 5-phosphate <=> D-Xylulose 5-phosphate  (cytosol)
   Genes: WP_041409939.1

10. Ribose-5-phosphate isomerase, EC 5.3.1.6
   Alpha-D-Ribose 5-phosphate <=> D-Ribulose 5-phosphate  (cytosol)
   Genes: WP_011760844.1

11. Glucose 6 phosphate isomerase, EC 5.3.1.9
   D-Glucose 6-phosphate <=> Beta D glucose 6 phosphate  (cytosol)
   Genes: WP_011759029.1

Genes: WP_011759922.1, WP_011759923.1, WP_011759925.1, WP_011759029.1, WP_011759480.1, WP_011759924.1, WP_041409939.1, WP_011760844.1, WP_011759030.1, WP_011760867.1

Subsystem: Pentose phosphate pathway